Folate biosynthesis - Rhodococcus sp. M8-50
KEGG pathway rhos00790
Organism: Rhodococcus sp. M8-50 (Prokaryotes > Bacteria > Actinomycetota > Rhodococcus)
Projected from a reference pathway through KEGG orthologs, so not all of it need apply to this organism.
Only part of this genome's gene assignments is listed here.
Class: Metabolism > Metabolism of cofactors and vitamins

## Reactions
* GTP => Formamidopyrimidine nucleoside triphosphate. GTP + H2O <=> Formamidopyrimidine nucleoside triphosphate (R00428, EC 3.5.4.16). Catalysed by GTP cyclohydrolase IA: folE (QWW67_20805).
* Formamidopyrimidine nucleoside triphosphate => 2,5-Diaminopyrimidine nucleoside triphosphate. Formamidopyrimidine nucleoside triphosphate + H2O <=> 2,5-Diaminopyrimidine nucleoside triphosphate + Formate (R05046, EC 3.5.4.16). Catalysed by GTP cyclohydrolase IA: folE.
* 2,5-Diaminopyrimidine nucleoside triphosphate <=> 2,5-Diamino-6-(5'-triphosphoryl-3',4'-trihydroxy-2'-oxopentyl)-amino-4-oxopyrimidine (R05048, EC 3.5.4.16). Catalysed by GTP cyclohydrolase IA: folE.
* 2,5-Diamino-6-(5'-triphosphoryl-3',4'-trihydroxy-2'-oxopentyl)-amino-4-oxopyrimidine => 7,8-Dihydroneopterin 3'-triphosphate. 7,8-Dihydroneopterin 3'-triphosphate + H2O <=> 2,5-Diamino-6-(5'-triphosphoryl-3',4'-trihydroxy-2'-oxopentyl)-amino-4-oxopyrimidine (R04639, EC 3.5.4.16). Catalysed by GTP cyclohydrolase IA: folE.
* 7,8-Dihydroneopterin => 6-(Hydroxymethyl)-7,8-dihydropterin. 7,8-Dihydroneopterin <=> Glycolaldehyde + 6-(Hydroxymethyl)-7,8-dihydropterin (R03504, EC 4.1.2.25). Catalysed by 7,8-dihydroneopterin aldolase/epimerase/oxygenase: folB (QWW67_20815).
* 6-(Hydroxymethyl)-7,8-dihydropterin => 6-Hydroxymethyl-7,8-dihydropterin diphosphate. ATP + 6-(Hydroxymethyl)-7,8-dihydropterin <=> AMP + 6-Hydroxymethyl-7,8-dihydropterin diphosphate (R03503, EC 2.7.6.3). Catalysed by 2-amino-4-hydroxy-6-hydroxymethyldihydropteridine diphosphokinase: folK (QWW67_20820).
* 6-(Hydroxymethyl)-7,8-dihydropterin => Dihydropteroate. 6-(Hydroxymethyl)-7,8-dihydropterin + 4-Aminobenzoate <=> Dihydropteroate + H2O (R03066, EC 2.5.1.15). Catalysed by dihydropteroate synthase: folP (QWW67_20810).
* 6-Hydroxymethyl-7,8-dihydropterin diphosphate => Dihydropteroate. 6-Hydroxymethyl-7,8-dihydropterin diphosphate + 4-Aminobenzoate <=> Diphosphate + Dihydropteroate (R03067, EC 2.5.1.15). Catalysed by dihydropteroate synthase: folP.
* GTP => 2,5-Diamino-6-(5-phospho-D-ribosylamino)pyrimidin-4(3H)-one. GTP + 4 H2O <=> Formate + 2,5-Diamino-6-(5-phospho-D-ribosylamino)pyrimidin-4(3H)-one + 2 Orthophosphate (R00425, EC 3.5.4.25). Catalysed by 3,4-dihydroxy 2-butanone 4-phosphate synthase / GTP cyclohydrolase II: ribB (QWW67_27530).
* GTP => (8S)-3',8-Cyclo-7,8-dihydroguanosine 5'-triphosphate. GTP + S-Adenosyl-L-methionine + Reduced acceptor <=> (8S)-3',8-Cyclo-7,8-dihydroguanosine 5'-triphosphate + 5'-Deoxyadenosine + L-Methionine + Acceptor (R09394, EC 4.1.99.22). Catalysed by GTP 3',8-cyclase: moaA (QWW67_06400).
* (8S)-3',8-Cyclo-7,8-dihydroguanosine 5'-triphosphate => Precursor Z. (8S)-3',8-Cyclo-7,8-dihydroguanosine 5'-triphosphate + H2O <=> Precursor Z + Diphosphate (R11372, EC 4.6.1.17). Catalysed by cyclic pyranopterin monophosphate synthase: moaCB (QWW67_06410).
* 7,8-Dihydroneopterin => 7,8-Dihydroxanthopterin. 7,8-Dihydroneopterin + Oxygen <=> 7,8-Dihydroxanthopterin + Formate + Glycolaldehyde (R11037, EC 1.13.11.81). Catalysed by 7,8-dihydroneopterin aldolase/epimerase/oxygenase: folB.
* 7,8-Dihydroneopterin <=> 7,8-Dihydromonapterin (R11073, EC 5.1.99.8). Catalysed by 7,8-dihydroneopterin aldolase/epimerase/oxygenase: folB.
* Chorismate => 4-Amino-4-deoxychorismate. Chorismate + L-Glutamine <=> 4-Amino-4-deoxychorismate + L-Glutamate (R01716, EC 2.6.1.85). Catalysed by para-aminobenzoate synthetase: pabB (QWW67_03620).
* 4-Amino-4-deoxychorismate => 4-Aminobenzoate. 4-Amino-4-deoxychorismate <=> 4-Aminobenzoate + Pyruvate (R05553, EC 4.1.3.38). Catalysed by 4-amino-4-deoxychorismate lyase: QWW67_22705.
